One subsystem of Path2Models BMID000000142760, a genome-scale metabolic model of Mycobacterium massiliense str. GO 06: 21 reactions and 11 genes.
The model assigns no subsystems; reactions are grouped by the KEGG pathway of their KEGG reaction, so a group may be only a fragment of its pathway. Arrows are two-way because the pipeline did not curate directions.

1. alpha-D-Glucose 1-phosphate 1,6-phosphomutase, EC 5.4.2.10, 5.4.2.2, 5.4.2.5, 5.4.2.6, 5.4.2.8
   alpha-D-glucose 6-phosphate(2-) <=> alpha-D-glucose 1-phosphate(2-)  (intracellular)
   Genes: MYCMA_1900

2. UTP:alpha-D-glucose-1-phosphate uridylyltransferase, EC 2.7.7.9
   H(+) + diphosphate(3-) + UDP-D-glucose(2-) <=> H(+) + UTP (3-) + alpha-D-glucose 1-phosphate(2-)  (intracellular)
   Genes: MYCMA_0581

3. UDP-glucose:alpha-D-galactose-1-phosphate uridylyltransferase, EC 2.7.7.12
   alpha-D-galactose 1-phosphate(2-) + UDP-D-glucose(2-) <=> alpha-D-glucose 1-phosphate(2-) + UDP-alpha-D-galactose  (intracellular)
   Genes: MYCMA_2559

4. UDP-glucose 4-epimerase, EC 5.1.3.2
   UDP-D-glucose(2-) <=> UDP-alpha-D-galactose  (intracellular)
   Genes: MYCMA_0247 or MYCMA_2226 or MYCMA_2288

5. UTP:alpha-D-galactose-1-phosphate uridylyltransferase, EC 2.7.7.10
   H(+) + diphosphate(3-) + UDP-alpha-D-galactose <=> H(+) + UTP (3-) + alpha-D-galactose 1-phosphate(2-)  (intracellular)
   Genes: MYCMA_2559

6. ATP:D-galactose 1-phosphotransferase, EC 2.7.1.6
   H(+) + alpha-D-galactose 1-phosphate(2-) + ADP <=> ATP + D-galactopyranose  (intracellular)
   Genes: MYCMA_2560

7. R03634, EC 3.2.1.22
   raffinose + D-galactopyranose <=> stachyose + H2O  (intracellular)
   Genes: MYCMA_2389

8. R05549, EC 3.2.1.22
   melibiose + D-galactopyranose <=> manninotriose + H2O  (intracellular)
   Genes: MYCMA_2389

9. Raffinose galactohydrolase, EC 3.2.1.22
   H2O + raffinose <=> sucrose + D-galactopyranose  (intracellular)
   Genes: MYCMA_2389

10. Galactosylglycerol galactohydrolase, EC 3.2.1.22
   H2O + 3-beta-D-galactosyl-sn-glycerol <=> alditol + D-galactopyranose  (intracellular)
   Genes: MYCMA_2389

11. Epimelibiose galactohydrolase, EC 3.2.1.22
   H2O + Epimelibiose <=> D-mannopyranose + D-galactopyranose  (intracellular)
   Genes: MYCMA_2389

12. Melibiitol galactohydrolase, EC 3.2.1.22
   H2O + 1-O-β-D-glucopyranosyl-D-mannitol <=> D-glucitol + D-galactopyranose  (intracellular)
   Genes: MYCMA_2389

13. 3-O-alpha-D-Galactosyl-1D-myo-inositol galactohydrolase, EC 3.2.1.22
   H2O + alpha-D-galactosyl-(1->3)-1D-myo-inositol <=> myo-inositol + D-galactopyranose  (intracellular)
   Genes: MYCMA_2389

14. melibiose galactohydrolase, EC 3.2.1.20, 3.2.1.22
   melibiose + H2O <=> D-glucopyranose + D-galactopyranose  (intracellular)
   Genes: MYCMA_2389

15. sucrose glucohydrolase, EC 3.2.1.10, 3.2.1.20, 3.2.1.26, 3.2.1.48
   sucrose + H2O <=> beta-D-fructofuranose + D-glucopyranose  (intracellular)
   Genes: MYCMA_0857

16. UTP:D-Tagatose 6-phosphate 1-phosphotransferase, EC 2.7.1.11
   2 H(+) + D-tagatose 1,6-bisphosphate + UDP <=> UTP (3-) + D-tagatofuranose 6-phosphate(2-)  (intracellular)
   Genes: MYCMA_1838

17. ATP:D-tagatose-6-phosphate 1-phosphotransferase, EC 2.7.1.11, 2.7.1.144, 2.7.1.145, 2.7.1.56
   H(+) + D-tagatose 1,6-bisphosphate + ADP <=> ATP + D-tagatofuranose 6-phosphate(2-)  (intracellular)
   Genes: MYCMA_1838

18. CTP:D-Tagatose 6-phosphate 1-phosphotransferase, EC 2.7.1.11
   2 H(+) + D-tagatose 1,6-bisphosphate + CDP <=> CTP(3-) + D-tagatofuranose 6-phosphate(2-)  (intracellular)
   Genes: MYCMA_1838

19. ITP:D-Tagatose 6-phosphate 1-phosphotransferase, EC 2.7.1.11
   2 H(+) + D-tagatose 1,6-bisphosphate + IDP <=> ITP(3-) + D-tagatofuranose 6-phosphate(2-)  (intracellular)
   Genes: MYCMA_1838

20. ATP:alpha-D-glucose 6-phosphotransferase, EC 2.7.1.1, 2.7.1.2
   H(+) + alpha-D-glucose 6-phosphate(2-) + ADP <=> ATP + alpha-D-glucose  (intracellular)
   Genes: MYCMA_1659

21. alpha-D-Glucose 6-phosphate phosphohydrolase, EC 3.1.3.9
   H2O + alpha-D-glucose 6-phosphate(2-) <=> phosphate + alpha-D-glucose  (intracellular)
   Genes: MYCMA_1659

Subsystem: Galactose metabolism